Transport, Outer Membrane in Escherichia coli str. K-12 substr. MG1655
Subsystem of iJO1366_ENGINEERED (hscotthinton/COBRApy-based_Metabolic_Modeling_Course), a genome-scale metabolic model of Escherichia coli str. K-12 substr. MG1655. It holds 46 reactions and 24 genes.

reaction | equation | compartment | EC | gene rule | PMID
1,4-alpha-D-glucan transport via diffusion (extracellular to periplasm) irreversible | 1,4-alpha-D-glucan [extracellular] => 1,4-alpha-D-glucan [periplasm] | several | 2.4.1.161 | lamB | -
N-acetylneuraminate transport via diffusion (extracellular to periplasm) | N-Acetylneuraminate [extracellular] <=> N-Acetylneuraminate [periplasm] | several | - | nanC or ompF or ompC | -
adenosine transport via diffusion (extracellular to periplasm) | Adenosine [extracellular] <=> Adenosine [periplasm] | several | - | tsx | -
Adenosylcobalimin transport via ton system (extermal) | H+ [periplasm] + Adenosylcobalamin [extracellular] => Adenosylcobalamin [periplasm] + H+ [cytoplasm] | several | - | btuB and (tonB and exbD and exbB) | -
aerobactin secretion (to extracellular) | H+ [periplasm] + aerobactin minus Fe3 [periplasm] => aerobactin minus Fe3 [extracellular] + H+ [cytoplasm] | several | - | - | -
aerobactin transport via ton system (extracellular) | Aerobactin [extracellular] + H+ [periplasm] => Aerobactin [periplasm] + H+ [cytoplasm] | several | - | - | -
Cobinamide transport via ton system (extermal) | H+ [periplasm] + Cobinamide [extracellular] => Cobinamide [periplasm] + H+ [cytoplasm] | several | - | btuB and (tonB and exbD and exbB) | -
Cob(1)alamin transport via ton system (extermal) | Cob(I)alamin [extracellular] + H+ [periplasm] => H+ [cytoplasm] + Cob(I)alamin [periplasm] | several | - | btuB and (tonB and exbD and exbB) | -
Chloramphenicol transport via TolC system | Chloramphenicol [periplasm] + H+ [periplasm] => H+ [cytoplasm] + Chloramphenicol [extracellular] | several | - | (acrA and acrB and tolC) or (acrA and acrD and tolC) | -
Coprogen transport via ton system (extracellular) | coprogen [extracellular] + H+ [periplasm] => coprogen [periplasm] + H+ [cytoplasm] | several | - | fhuE and (tonB and exbD and exbB) | -
copper transport out via proton antiport | Cu+ [cytoplasm] + H+ [extracellular] => H+ [cytoplasm] + Cu+ [extracellular] | several | - | cusC and cusF and cusB and cusA | -
deoxyadenosine transport via diffusion (extracellular to periplasm) | Deoxyadenosine [extracellular] <=> Deoxyadenosine [periplasm] | several | - | tsx | -
deoxycytidine transport via diffusion (extracellular to periplasm) | Deoxycytidine [extracellular] <=> Deoxycytidine [periplasm] | several | - | tsx | -
Fatty acid (dodecanoate) transport via facilitated irreversible diffusion (extracellular to periplasm) | Dodecanoate (n-C12:0) [extracellular] => Dodecanoate (n-C12:0) [periplasm] | several | - | fadL | -
Doxorubicin transport via TolC system | doxorubicin [periplasm] + H+ [periplasm] => doxorubicin [extracellular] + H+ [cytoplasm] | several | - | (acrA and acrB and tolC) or (acrA and acrD and tolC) | -
deoxyuridine transport via diffusion (extracellular to periplasm) | Deoxyuridine [extracellular] <=> Deoxyuridine [periplasm] | several | - | tsx | -
ferric-dicitrate transport via ton system (extracellular) | Fe(III)dicitrate [extracellular] + H+ [periplasm] => H+ [cytoplasm] + Fe(III)dicitrate [periplasm] | several | - | fecA and (tonB and exbD and exbB) | -
ferric 2,3-dihydroxybenzoylserine transport via ton system (extracellular) | ferric 2,3-dihydroxybenzoylserine [extracellular] + H+ [periplasm] => ferric 2,3-dihydroxybenzoylserine [periplasm] + H+ [cytoplasm] | several | - | (fiu and (tonB and exbD and exbB)) or (cirA and (tonB and exbD and exbB)) | -
Fe(III)hydroxamine transport via ton system (extracellular) | Fe(III)hydroxamate [extracellular] + H+ [periplasm] => Fe(III)hydroxamate [periplasm] + H+ [cytoplasm] | several | - | fhuA and (tonB and exbD and exbB) | -
ferrichrome transport via ton system (extracellular) | H+ [periplasm] + Ferrichrome [extracellular] => H+ [cytoplasm] + Ferrichrome [periplasm] | several | - | fhuA and (tonB and exbD and exbB) | -
Fe-enterobactin transport via ton system (extracellular) | Fe-enterobactin [extracellular] + H+ [periplasm] => H+ [cytoplasm] + Fe-enterobactin [periplasm] | several | - | fepA and (tonB and exbD and exbB) | -
ferroxamine transport via ton system (extracellular) | H+ [periplasm] + ferroxamine [extracellular] => ferroxamine [periplasm] + H+ [cytoplasm] | several | - | fhuA and (tonB and exbD and exbB) | -
Fusidic acid transport via TolC system | fusidic acid [periplasm] + H+ [periplasm] => H+ [cytoplasm] + fusidic acid [extracellular] | several | - | (acrA and acrB and tolC) or (acrA and acrD and tolC) | -
D-glucose transport via diffusion (extracellular to periplasm) irreversible | D-Glucose [extracellular] => D-Glucose [periplasm] | several | - | lamB | -
Guanine transport via diffusion (extracellular to periplasm) | Guanine [extracellular] <=> Guanine [periplasm] | several | - | tsx | -
Hexadecanoate transport via facilitated irreversible diffusion (extracellular to periplasm) | Hexadecanoate (n-C16:0) [extracellular] => Hexadecanoate (n-C16:0) [periplasm] | several | - | fadL | -
Hexadecenoate transport via facilitated irreversible diffusion (extracellular to periplasm) | Hexadecenoate (n-C16:1) [extracellular] => Hexadecenoate (n-C16:1) [periplasm] | several | - | fadL | -
inosine transport via diffusion (extracellular to periplasm) | Inosine [extracellular] <=> Inosine [periplasm] | several | - | tsx | -
maltohexaose transport via diffusion (extracellular to periplasm) irreversible | Maltohexaose [extracellular] => Maltohexaose [periplasm] | several | - | lamB | -
maltopentaoseMaltotriose transport via diffusion (extracellular to periplasm) irreversible | Maltopentaose [extracellular] => Maltopentaose [periplasm] | several | - | lamB | -
Maltotriose transport via diffusion (extracellular to periplasm) irreversible | Maltotriose [extracellular] => Maltotriose [periplasm] | several | - | lamB | -
maltotetraoseMaltotriose transport via diffusion (extracellular to periplasm) irreversible | Maltotetraose [extracellular] => Maltotetraose [periplasm] | several | - | lamB | -
maltoseMaltotriose transport via diffusion (extracellular to periplasm) irreversible | Maltose [extracellular] => Maltose [periplasm] | several | - | lamB | -
Minocycline transport via TolC system | minocycline [periplasm] + H+ [periplasm] => H+ [cytoplasm] + minocycline [extracellular] | several | - | (acrA and acrB and tolC) or (acrA and acrD and tolC) | -
myo-inositol phosphate transport via diffusion (extracellular to periplasm) | myo-Inositol hexakisphosphate [extracellular] => myo-Inositol hexakisphosphate [periplasm] | several | - | - | -
Octadecanoate transport via facilitated irreversible diffusion (extracellular to periplasm) | octadecanoate (n-C18:0) [extracellular] => octadecanoate (n-C18:0) [periplasm] | several | - | fadL | -
Octadecenoate (n-C18:1) transport via facilitated irreversible diffusion (extracellular to periplasm) | octadecenoate (n-C18:1) [extracellular] => octadecenoate (n-C18:1) [periplasm] | several | - | fadL | -
protoheme transport irreversible out via diffusion (periplasm to extracellular) | Protoheme [periplasm] => Protoheme [extracellular] | several | - | - | -
Tetradecanoate transport via facilitated irreversible diffusion (extracellular to periplasm) | tetradecanoate (n-C14:0) [extracellular] => tetradecanoate (n-C14:0) [periplasm] | several | - | fadL | -
Tetradecenoate transport via facilitated irreversible diffusion (extracellular to periplasm) | tetradecenoate (n-C14:1) [extracellular] => tetradecenoate (n-C14:1) [periplasm] | several | - | fadL | -
Tetracycline transport via TolC system | tetracycline [periplasm] + H+ [periplasm] => H+ [cytoplasm] + tetracycline [extracellular] | several | - | (acrA and acrB and tolC) or (acrA and acrD and tolC) | -
uridine transport via diffusion (extracellular to periplasm) | Uridine [extracellular] <=> Uridine [periplasm] | several | - | tsx | -
Novobiocin transport via diffusion (extracellular to periplasm) | novobiocin [extracellular] <=> novobiocin [periplasm] | several | - | none (spontaneous) | -
Novobiocin transport via TolC system | novobiocin [periplasm] + H+ [periplasm] => novobiocin [extracellular] + H+ [cytoplasm] | several | - | (acrA and acrB and tolC) or (acrA and acrD and tolC) | -
Rifampin transport via diffusion (extracellular to periplasm) | rifampin [extracellular] <=> rifampin [periplasm] | several | - | none (spontaneous) | -
Rifampin transport via TolC system | rifampin [periplasm] + H+ [periplasm] => H+ [cytoplasm] + rifampin [extracellular] | several | - | (acrA and acrB and tolC) or (acrA and acrD and tolC) | -